One subsystem of 2702.179 (emmamglass/Gardnerella_Pangenome), a genome-scale metabolic model of Gardnerella vaginalis: 4 reactions and 4 genes.
The model file names no subsystems; reactions are grouped by the subsystem or pathway that their identifiers have in BiGG, VMH, KEGG or MetaCyc, so a group may be only a fragment of its pathway.
Identifiers like gva:HMPREF0424_0623 are KEGG genes, often of other species, which seem to stand in for this genome's matching genes.

1. ATP:propanoate phosphotransferase, EC 2.7.2.1, 2.7.2.15
   Propionate + ATP <-> Propionyl phosphate + ADP  (cytosol)
   Genes: gva:HMPREF0424_0623

2. PTAALT-RXN, EC 2.3.1.-, 2.3.1.222, 2.3.1.8
   Phosphate + Propionyl-CoA <-> CoA + Propionyl phosphate  (cytosol)
   Genes: gva:HMPREF0424_0624

3. 2-Hydroxybutyrate:NAD+ oxidoreductase, EC 1.1.1.27
   2-Hydroxybutyrate + NAD <-> NADH + H+ + 2-Oxobutyrate  (cytosol)
   Genes: gva:HMPREF0424_0663

4. 2-Oxobutanoate formate lyase, EC 2.3.1.-, 2.3.1.54
   2-Oxobutyrate + CoA <-> Propionyl-CoA + Formate  (cytosol)
   Genes: gva:HMPREF0424_0886

Genes: gva:HMPREF0424_0886, gva:HMPREF0424_0623, gva:HMPREF0424_0663, gva:HMPREF0424_0624

Subsystem: Propanoate metabolism